# Cardiolipin Biosynthesis CL(16:0/16:0/18:0/a-25:0) (SMP0205941)

Organism: Homo sapiens
Category: Metabolic

## Summary
Cardiolipin (CL) is an important component of the inner mitochondrial membrane where it constitutes about 20% of the total lipid composition. It is essential for the optimal function of numerous enzymes that are involved in mitochondrial energy metabolism (Wikipedia). Cardiolipin biosynthesis occurs mainly in the mitochondria, but there also exists an alternative synthesis route for CDP-diacylglycerol that takes place in the endoplasmic reticulum. This second route may supplement this pathway. All membrane-localized enzymes are coloured dark green in the image. First, dihydroxyacetone phosphate (or glycerone phosphate) from glycolysis is used by the cytosolic enzyme glycerol-3-phosphate dehydrogenase [NAD(+)] to synthesize sn-glycerol 3-phosphate. Second, the mitochondrial outer membrane enzyme glycerol-3-phosphate acyltransferase esterifies an acyl-group to the sn-1 position of sn-glycerol 3-phosphate to form 1-acyl-sn-glycerol 3-phosphate (lysophosphatidic acid or LPA). Third, the enzyme 1-acyl-sn-glycerol-3-phosphate acyltransferase converts LPA into phosphatidic acid (PA or 1,2-diacyl-sn-glycerol 3-phosphate) by esterifying an acyl-group to the sn-2 position of the glycerol backbone. PA is then transferred to the inner mitochondrial membrane to continue cardiolipin synthesis. Fourth, magnesium-dependent phosphatidate cytidylyltransferase catalyzes the conversion of PA into CDP-diacylglycerol. Fifth, CDP-diacylglycerol--glycerol-3-phosphate 3-phosphatidyltransferase synthesizes phosphatidylglycerophosphate (PGP). Sixth, phosphatidylglycerophosphatase and protein-tyrosine phosphatase dephosphorylates PGP to form phosphatidylglycerol (PG). Last, cardiolipin synthase catalyzes the synthesis of cardiolipin by transferring a phosphatidyl group from a second CDP-diacylglycerol to PG. It requires a divalent metal cation cofactor.

## References
PMID 16678169, PMID 21173190, PMID 22409430, PMID 18238778, PMID 16460752, PMID 24549054, PMID 7772607, PMID 14702039, PMID 17974005